bin_6 (msysbio/microbetag): superpathway of chorismate metabolism
Organism: an organism or community that the file does not name
4 reactions and 4 genes.
The model file names no subsystems; reactions are grouped by the subsystem or pathway that their identifiers have in BiGG, VMH, KEGG or MetaCyc, so a group may be only a fragment of its pathway.

1. 5-demethylubiquinone-8 methyltransferase (rxn08353_c0), EC 2.1.1.64
   2-Octaprenyl-3-methyl-5-hydroxy-6-methoxy-1,4-benzoquinol + S-Adenosyl-L-methionine <=> S-Adenosyl-homocysteine + H+ + Ubiquinol-8  (cytosol)
   Genes: bin_6.peg.5295

2. 2-Octaprenyl-6-methoxy-benzoquinol methylase (rxn09039_c0), EC 2.1.1.201
   2-Octaprenyl-6-methoxy-1,4-benzoquinol + S-Adenosyl-L-methionine <=> 2-Octaprenyl3-methyl-6-methoxy- 1,4-benzoquinol + S-Adenosyl-homocysteine + H+  (cytosol)
   Genes: bin_6.peg.4986

3. GTP 7,8-8,9-dihydrolase (rxn00299_c0), EC 3.5.4.16
   H2O + GTP => Formate + H+ + 7,8-Dihydroneopterin 3'-triphosphate  (cytosol)
   Genes: bin_6.peg.4649 or bin_6.peg.560

4. 1,4-dihydroxy-2-naphthoate octaprenyltransferase (rxn08333_c0), EC 2.5.1.74
   1-4-Dihydroxy-2-naphthoate + Farnesylfarnesylgeraniol => CO2 + PPi + 2-Demethylmenaquinol 8  (cytosol)

Genes: bin_6.peg.5295, bin_6.peg.4986, bin_6.peg.4649, bin_6.peg.560